Purine metabolism in an organism or community that the file does not name
Subsystem of 2025-01-08_Scott_draft-model-from-KBase-MSP-gapfilled (C-CoMP-STC/GEM-mit1002), a genome-scale metabolic model of an organism or community that the file does not name. It holds 58 reactions and 30 genes.
The model file names no subsystems; reactions are grouped by the subsystem or pathway that their identifiers have in BiGG, VMH, KEGG or MetaCyc, so a group may be only a fragment of its pathway.

1. guanosine-3',5'-bis(diphosphate) 3'-diphosphohydrolase, EC 3.1.7.2
   H2O + Guanosine 3',5'-bis(diphosphate) -> PPi + GDP  (cytosol)
   Genes: 103_gene

2. dGTP:pyruvate 2-O-phosphotransferase, EC 2.7.1.40
   Pyruvate + dGTP <-> Phosphoenolpyruvate + H+ + dGDP  (cytosol)
   Genes: 2326_gene

3. dATP:pyruvate 2-O-phosphotransferase, EC 2.7.1.40
   Pyruvate + dATP <-> Phosphoenolpyruvate + H+ + dADP  (cytosol)
   Genes: 2326_gene

4. ATP:(d)GMP phosphotransferase, EC 2.7.4.8, 2.7.4.12
   ATP + H+ + dGMP <-> ADP + dGDP  (cytosol)
   Genes: 101_gene

5. Adenosine 5'-monophosphate phosphohydrolase, EC 3.1.3.5
   H2O + AMP -> Phosphate + Adenosine  (cytosol)
   Genes: 684_gene and 686_gene and 685_gene

6. Adenosine aminohydrolase, EC 3.5.4.4
   H2O + H+ + Adenosine -> NH3 + Inosine  (cytosol)
   Genes: 1516_gene

7. Inosine ribohydrolase, EC 3.2.2.1, 3.2.2.8, 3.2.2.2
   H2O + Inosine <-> D-Ribose + HYXN  (cytosol)
   Genes: 2886_gene

8. Xanthosine ribohydrolase, EC 3.2.2.1, 3.2.2.8
   H2O + Xanthosine <-> D-Ribose + XAN  (cytosol)
   Genes: 2886_gene

9. Guanosine ribohydrolase, EC 3.2.2.1, 3.2.2.8
   H2O + Guanosine <-> D-Ribose + Guanine  (cytosol)
   Genes: 2886_gene

10. GMP:diphosphate 5-phospho-alpha-D-ribosyltransferase, EC 2.4.2.7, 2.4.2.8, 2.4.2.22
   PRPP + Guanine -> PPi + H+ + GMP  (cytosol)
   Genes: 1584_gene

11. Guanosine 5'-monophosphate phosphohydrolase, EC 3.1.3.5
   H2O + GMP -> Phosphate + Guanosine  (cytosol)
   Genes: 684_gene and 686_gene and 685_gene

12. ATP:GMP phosphotransferase, EC 2.7.4.8
   ATP + H+ + GMP <-> ADP + GDP  (cytosol)
   Genes: 101_gene

13. xanthine:NAD+ oxidoreductase, EC 1.1.1.204, 1.17.1.4
   H2O + NAD + XAN -> NADH + H+ + Urate  (cytosol)
   Genes: 2831_gene

14. urate,NADH:oxygen oxidoreductase (5-hydroxyisourate forming), EC 1.14.13.113
   NADH + O2 + H+ + Urate -> H2O + NAD + 5-Hydroxyisourate  (cytosol)

15. 5-Hydroxyisourate amidohydrolase, EC 3.5.2.17
   H2O + 5-Hydroxyisourate -> H+ + 5-Hydroxy-2-oxo-4-ureido-2,5-dihydro-1H-imidazole-5-carboxylate  (cytosol)

16. rxn04457
   5-Hydroxy-2-oxo-4-ureido-2,5-dihydro-1H-imidazole-5-carboxylate -> CO2 + (R)-Allantoin  (cytosol)

17. 5-hydroxy-2-oxo-4-ureido-2,5-dihydro-1H-imidazole-5-carboxylate carboxy-lyase [(S)-allantoin-forming], EC 4.1.1.97
   H+ + 5-Hydroxy-2-oxo-4-ureido-2,5-dihydro-1H-imidazole-5-carboxylate -> (S)-(+)-allantoin + CO2  (cytosol)

18. (S)(+)-Allantoin amidohydrolase, EC 3.5.2.5
   H2O + (S)-(+)-allantoin -> H+ + Allantoate  (cytosol)

19. Allantoate amidinohydrolase, EC 3.5.3.4
   Allantoate + H2O -> Urea + Ureidoglycolate  (cytosol)

20. Urea amidohydrolase, EC 3.5.1.5
   H2O + 2 H+ + Urea -> CO2 + 2 NH3  (cytosol)

21. (S)-ureidoglycolate amidohydrolase (decarboxylating), EC 3.5.1.116, 3.5.3.19
   Ureidoglycolate + H2O + 2 H+ -> CO2 + 2 NH3 + Glyoxalate  (cytosol)

22. IMP:diphosphate phospho-D-ribosyltransferase, EC 2.4.2.8
   PRPP + HYXN -> PPi + H+ + IMP  (cytosol)
   Genes: 1584_gene

23. IMP:L-aspartate ligase (GDP-forming), EC 6.3.4.4
   GTP + L-Aspartate + IMP -> Phosphate + GDP + 2 H+ + Adenylosuccinate  (cytosol)
   Genes: 516_gene

24. Inosine 5'-monophosphate phosphohydrolase, EC 3.1.3.99, 3.1.3.5
   H2O + IMP -> Phosphate + Inosine  (cytosol)
   Genes: 684_gene and 686_gene and 685_gene

25. ATP:inosine 5'-phosphotransferase, EC 2.7.1.73
   ATP + Inosine -> ADP + H+ + IMP  (cytosol)

26. IMP 1,2-hydrolase (decyclizing), EC 2.1.2.3, 3.5.4.10
   H2O + IMP <-> FAICAR  (cytosol)
   Genes: 3838_gene

27. 10-Formyltetrahydrofolate:5'-phosphoribosyl-5-amino-4-imidazolecarboxamide formyltransferase, EC 2.1.2.3
   10-Formyltetrahydrofolate + AICAR <-> Tetrahydrofolate + FAICAR  (cytosol)
   Genes: 3838_gene

28. 10-Formyltetrahydrofolate:5'-phosphoribosylglycinamide formyltransferase, EC 2.1.2.2
   10-Formyltetrahydrofolate + GAR <-> H+ + Tetrahydrofolate + N-Formyl-GAR  (cytosol)
   Genes: 2135_gene

29. 5'-Phosphoribosylformylglycinamide:L-glutamine amido-ligase (ADP-forming), EC 6.3.5.3
   H2O + ATP + L-Glutamine + N-Formyl-GAR -> ADP + Phosphate + L-Glutamate + H+ + 5'-Phosphoribosylformylglycinamidine  (cytosol)
   Genes: 1000_gene

30. 2-(Formamido)-N1-(5-phosphoribosyl)acetamidine cyclo-ligase (ADP-forming), EC 6.3.3.1
   ATP + 5'-Phosphoribosylformylglycinamidine -> ADP + Phosphate + H+ + AIR  (cytosol)
   Genes: 2134_gene

31. 5-amino-1-(5-phospho-D-ribosyl)imidazole:carbon-dioxide ligase (ADP-forming), EC 6.3.4.18
   ATP + H2CO3 + AIR -> ADP + Phosphate + H+ + 5-phosphoribosyl-5-carboxyaminoimidazole  (cytosol)
   Genes: 506_gene

32. 5-carboxyamino-1-(5-phospho-D-ribosyl)imidazole carboxymutase, EC 5.4.99.18
   5-phosphoribosyl-5-carboxyaminoimidazole <-> 5'-Phosphoribosyl-4-carboxy-5-aminoimidazole  (cytosol)
   Genes: 505_gene

33. IMP:NAD+ oxidoreductase, EC 1.1.1.205
   H2O + NAD + IMP -> NADH + H+ + XMP  (cytosol)

34. Xanthosine 5'-phosphate phosphohydrolase, EC 3.1.3.5
   H2O + XMP -> Phosphate + Xanthosine  (cytosol)
   Genes: 684_gene and 686_gene and 685_gene

35. Xanthosine-5'-phosphate:ammonia ligase (AMP-forming), EC 6.3.4.1, 6.3.5.2
   ATP + NH3 + XMP -> PPi + AMP + 3 H+ + GMP  (cytosol)

36. hypoxanthine:NAD+ oxidoreductase, EC 1.17.1.4
   H2O + NAD + HYXN -> NADH + H+ + XAN  (cytosol)

37. Adenosine ribohydrolase, EC 3.2.2.1, 3.2.2.7, 3.2.2.8
   H2O + Adenosine -> D-Ribose + Adenine  (cytosol)

38. Adenosine:phosphate alpha-D-ribosyltransferase, EC 2.4.2.1
   Phosphate + Adenosine -> Ribose 1-phosphate + Adenine  (cytosol)

39. ATP:adenosine 5'-phosphotransferase, EC 2.7.1.20, 2.7.1.74
   ATP + Adenosine -> ADP + AMP + H+  (cytosol)

40. dGTP triphosphohydrolase, EC 3.1.5.1
   H2O + dGTP <-> Deoxyguanosine + Triphosphate  (cytosol)
   Genes: 2224_gene

41. GDP phosphohydrolase, EC 3.6.1.42, 3.6.1.5, 3.6.1.6
   H2O + GDP -> Phosphate + 2 H+ + GMP  (cytosol)
   Genes: 476_gene

42. ADPribose ribophosphohydrolase, EC 3.6.1.13, 3.6.1.21, 3.6.1.-, 3.6.1.53
   H2O + ADPribose -> AMP + 2 H+ + ribose-5-phosphate  (cytosol)
   Genes: 651_gene and 1417_gene

43. 5-Phospho-D-ribosylamine:glycine ligase (ADP-forming), EC 6.3.4.13
   ATP + Glycine + 5-Phosphoribosylamine -> ADP + Phosphate + H+ + GAR  (cytosol)
   Genes: 3840_gene

44. 2'-Deoxyadenosine 5'-diphosphate:oxidized-thioredoxin 2'-oxidoreductase, EC 1.17.4.1
   ADP + trdrd -> H2O + dADP + trdox  (cytosol)
   Genes: 2111_gene or 2110_gene

45. GTP:pyruvate 2-O-phosphotransferase, EC 2.7.1.40
   Pyruvate + GTP -> GDP + Phosphoenolpyruvate + H+  (cytosol)
   Genes: 2326_gene

46. ATP:GTP 3'-diphosphotransferase, EC 2.7.6.5
   ATP + GTP -> AMP + 2 H+ + Guanosine 5'-triphosphate,3'-diphosphate  (cytosol)
   Genes: 774_gene or 103_gene

47. ATP diphosphate-lyase (cyclizing; 3',5'-cyclic-AMP-forming), EC 4.6.1.1
   ATP -> PPi + H+ + cAMP  (cytosol)
   Genes: 2823_gene

48. Adenosine 3',5'-phosphate 5'-nucleotidohydrolase, EC 3.1.4.53, 3.1.4.17
   H2O + cAMP <-> AMP + H+  (cytosol)
   Genes: 653_gene

49. 2'-Deoxyguanosine 5'-triphosphate diphosphohydrolase, EC 3.6.1.-, 3.6.1.19
   H2O + dGTP -> PPi + 2 H+ + dGMP  (cytosol)
   Genes: 775_gene

50. 2'-Deoxyguanosine 5'-monophosphate phosphohydrolase, EC 3.1.3.5
   H2O + dGMP -> Phosphate + Deoxyguanosine  (cytosol)
   Genes: 684_gene and 686_gene and 685_gene

51. 2'-Deoxyadenosine 5'-monophosphate phosphohydrolase, EC 3.1.3.5
   H2O + dAMP -> Phosphate + Deoxyadenosine  (cytosol)
   Genes: 684_gene and 686_gene and 685_gene

52. Deoxyadenosine aminohydrolase, EC 3.5.4.4
   H2O + H+ + Deoxyadenosine -> NH3 + Deoxyinosine  (cytosol)
   Genes: 1516_gene

53. GTP diphosphohydrolase (diphosphate-forming), EC 3.6.1.19, 3.6.1.8
   H2O + GTP -> PPi + 2 H+ + GMP  (cytosol)
   Genes: 775_gene

54. 2'-Deoxyguanosine 5'-diphosphate:oxidized-thioredoxin 2'-oxidoreductase, EC 1.17.4.1
   GDP + trdrd -> H2O + dGDP + trdox  (cytosol)
   Genes: (500_gene and 1266_gene) or (2111_gene and 2110_gene)

55. ATP diphosphohydrolase (diphosphate-forming), EC 3.6.1.8
   H2O + ATP -> PPi + AMP + 2 H+  (cytosol)
   Genes: 775_gene

56. ATP hydrolysis, EC 3.6.3.11, 3.6.3.10, 3.6.3.34, 3.6.3.35, 3.6.3.53, 3.6.3.22, 3.6.4.11, 3.6.1.3, 3.6.4.1, 3.6.3.37, 3.6.3.9, 3.6.4.12, 3.6.3.50, 3.6.4.2, 3.6.3.14, 3.6.3.33, 3.6.3.44, 3.6.3.55, 3.6.3.7, 3.6.3.23, 3.6.4.7, 3.6.1.5, 3.6.3.29, 3.6.3.4, 3.6.3.38, 3.6.3.27, 3.6.3.6, 3.6.4.5, 3.6.3.43, 3.6.3.32, 3.6.4.10, 3.6.3.17, 3.6.4.8, 3.6.4.13, 3.6.3.25, 3.6.3.36, 3.6.3.54, 3.6.4.6, 3.6.3.12, 3.6.1.15, 3.6.3.39, 3.6.3.41, 3.6.4.3, 3.6.3.2, 3.6.3.24, 3.6.3.8, 3.6.4.9, 3.6.3.30, 3.6.3.16, 3.6.3.49, 3.6.3.26, 3.6.3.42, 3.6.3.5, 3.6.3.15, 3.6.1.8, 3.6.3.19, 3.6.3.18, 3.6.3.31, 3.6.3.20, 3.6.3.40, 3.6.3.21, 3.6.3.48, 3.6.3.51, 3.6.3.46, 3.6.3.52, 3.6.3.28, 3.6.3.3, 3.6.3.1, 3.6.3.47, 3.6.4.4
   ATP + H2O -> ADP + Phosphate + H+  (cytosol)

57. ATP:AMP phosphotransferase, EC 2.7.4.3
   ATP + AMP + H+ -> 2 ADP  (cytosol)

58. ATP:GDP phosphotransferase, EC 2.7.4.6
   ATP + GDP -> ADP + GTP  (cytosol)

Genes: 1584_gene, 653_gene, 103_gene, 684_gene, 686_gene, 685_gene, 2326_gene, 2831_gene, 2886_gene, 516_gene, 2224_gene, 101_gene, 476_gene, 3838_gene, 505_gene, 651_gene, 1417_gene, 3840_gene, 2111_gene, 2110_gene, 774_gene, 2823_gene, 2134_gene, 775_gene, 1000_gene, 500_gene, 1266_gene, 506_gene, 2135_gene, 1516_gene